One subsystem of AGORA2 Streptococcus agalactiae GB00247, a genome-scale metabolic model of Streptococcus agalactiae GB00247, version 2.01: 17 reactions and 29 genes.

1. ATP:erythritol 4-phosphotransferase
   ATP + Erythritol ⇌ ADP + D-Erythritol 4-phosphate  (cytosol)
   Genes: glpK [WP_000093527.1] or SAG0321_RS116545

2. Fructose-2, 6-Bisphosphate 2-Phosphatase, EC 3.1.3.46
   beta-D-fructofuranose 2,6-bisphosphate(4-) + H2O → D-Fructose 6-phosphate + phosphate  (cytosol)
   Genes: SAG0321_RS118590

3. ADP:D-fructose-6-phosphate 1-phosphotransferase
   ADP + D-Fructose 6-phosphate ⇌ AMP + D-Fructose 1,6-bisphosphate + H+  (cytosol)
   Genes: WP_000065860.1 or SAG0321_RS116315

4. ITP:D-fructose-6-phosphate 1-phosphotransferase
   D-Fructose 6-phosphate + ITP(3-) ⇌ D-Fructose 1,6-bisphosphate + H+ + IDP(3-)  (cytosol)
   Genes: SAG0321_RS114260

5. D-Fructose-6-phosphate D-erythrose-4-phosphate-lyase, EC 4.1.2.22
   D-Fructose 6-phosphate + phosphate → Acetyl phosphate + D-Erythrose 4-phosphate + H2O  (cytosol)
   Genes: SAG0321_RS114395

6. Mannose-6-Phosphate Isomerase, EC 5.3.1.8
   D-Mannose 6-phosphate ⇌ D-Fructose 6-phosphate  (cytosol)
   Genes: SAG0321_RS115100 or WP_001294263.1 or SAG0321_RS114930

7. UTP:D-Fructose-6-Phosphate 1-Phosphotransferase
   D-Fructose 6-phosphate + UTP → D-Fructose 1,6-bisphosphate + H+ + UDP  (cytosol)
   Genes: SAG0321_RS114260

8. Fucokinase, EC 2.7.1.52
   ATP + L-fucose → ADP + L-Fucose 1-phosphate + H+  (cytosol)
   Genes: WP_000640758.1 or SAG0321_RS110330

9. Alpha-galactosidase (EC 3.2.1.22)
   H2O + mannotriose (beta-1,4) ⇌ D-Galactose + Melibiose  (cytosol)
   Genes: WP_001122132.1 or SAG0321_RS119135

10. Rhamnulose-1-phosphate aldolase, EC 4.1.2.19
   L-Rhamnulose 1-phosphate ⇌ Dihydroxyacetone phosphate + (S)-lactaldehyde  (cytosol)
   Genes: (SAG0321_RS119095 or WP_000221976.1) or SAG0321_RS114395

11. D-Fructose 1-Phosphate D-Glyceraldehyde-3-Phosphate-Lyase, EC 4.1.2.13
   D-Fructose 1-phosphate ⇌ Dihydroxyacetone phosphate + D-Glyceraldehyde  (cytosol)
   Genes: SAG0321_RS116355

12. Triokinase, EC 2.7.1.28
   ATP + D-Glyceraldehyde → ADP + Glyceraldehyde 3-phosphate + H+  (cytosol)
   Genes: SAG0321_RS112345 or SAG0321_RS111285 or SAG0321_RS113435 or WP_000869898.1 or SAG0321_RS0110280

13. salicylaldehyde:NAD+ oxidoreductase
   H2O + NAD+ + Salicylaldehyde ⇌ 2 H+ + NADH + Salicylic acid, o-Hydroxybenzoic acid  (cytosol)
   Genes: WP_000542452.1 or SAG0321_RS113525

14. xylose isomerase, EC 5.3.1.5
   D-glucose ⇌ D-Fructose  (cytosol)
   Genes: SAG0321_RS114185 or QOR44_RS02235 [WP_000148892.1]

15. Hexokinase (D-Fructose:ATP), EC 2.7.1.1, 2.7.1.4
   ATP + D-Fructose → ADP + D-Fructose 6-phosphate + H+  (cytosol)
   Genes: SAG0321_RS114925 or WP_000164268.1

16. Ketohexokinase, EC 2.7.1.3
   ATP + D-Fructose → ADP + D-Fructose 1-phosphate + H+  (cytosol)
   Genes: SAG0321_RS112955

17. UTP:D-Tagatose 6-phosphate 1-phosphotransferase
   D-Tagatose 6-phosphate + UTP ⇌ H+ + D-Tagatose 1,6-biphosphate + UDP  (cytosol)
   Genes: SAG0321_RS114260

Subsystem: Fructose and mannose metabolism